# Cardiolipin Biosynthesis CL(18:1(11Z)/18:0/22:5(7Z,10Z,13Z,16Z,19Z)/22:5(7Z,10Z,13Z,16Z,19Z)) (SMP0094004, PW095025)

Organism: Rattus norvegicus
Category: Metabolite Pathway / Metabolic

## Summary
Cardiolipin (CL) is an important component of the inner mitochondrial membrane where it constitutes about 20% of the total lipid composition. It is essential for the optimal function of numerous enzymes that are involved in mitochondrial energy metabolism (Wikipedia). Cardiolipin biosynthesis occurs mainly in the mitochondria, but there also exists an alternative synthesis route for CDP-diacylglycerol that takes place in the endoplasmic reticulum. This second route may supplement this pathway. All membrane-localized enzymes are coloured dark green in the image. First, dihydroxyacetone phosphate (or glycerone phosphate) from glycolysis is used by the cytosolic enzyme glycerol-3-phosphate dehydrogenase [NAD(+)] to synthesize sn-glycerol 3-phosphate. Second, the mitochondrial outer membrane enzyme glycerol-3-phosphate acyltransferase esterifies an acyl-group to the sn-1 position of sn-glycerol 3-phosphate to form 1-acyl-sn-glycerol 3-phosphate (lysophosphatidic acid or LPA). Third, the enzyme 1-acyl-sn-glycerol-3-phosphate acyltransferase converts LPA into phosphatidic acid (PA or 1,2-diacyl-sn-glycerol 3-phosphate) by esterifying an acyl-group to the sn-2 position of the glycerol backbone. PA is then transferred to the inner mitochondrial membrane to continue cardiolipin synthesis. Fourth, magnesium-dependent phosphatidate cytidylyltransferase catalyzes the conversion of PA into CDP-diacylglycerol. Fifth, CDP-diacylglycerol--glycerol-3-phosphate 3-phosphatidyltransferase synthesizes phosphatidylglycerophosphate (PGP). Sixth, phosphatidylglycerophosphatase and protein-tyrosine phosphatase dephosphorylates PGP to form phosphatidylglycerol (PG). Last, cardiolipin synthase catalyzes the synthesis of cardiolipin by transferring a phosphatidyl group from a second CDP-diacylglycerol to PG. It requires a divalent metal cation cofactor.

## Steps
1. NADH + Dihydroxyacetone phosphate + Hydrogen Ion => NAD + Glycerol 3-phosphate; catalyst: Glycerol-3-phosphate dehydrogenase [NAD(+)], cytoplasmic (Gpd1l)
2. Glycerol 3-phosphate + cis-Vaccenoyl-CoA => Coenzyme A + LPA(18:1(11Z)/0:0); catalyst: Glycerol-3-phosphate acyltransferase 2, mitochondrial (Gpat2)
3. Stearoyl-CoA + LPA(18:1(11Z)/0:0) => Coenzyme A + PA(18:1(11Z)/18:0); catalyst: 1-acylglycerol-3-phosphate O-acyltransferase 1
4. Transport: PA(18:1(11Z)/18:0) [Mitochondrial Outer Membrane] => PA(18:1(11Z)/18:0) [Mitochondrial Inner Membrane]
5. Cytidine triphosphate + PA(18:1(11Z)/18:0) => CDP-DG(18:1(11Z)/18:0) + Pyrophosphate; catalyst: Phosphatidate cytidylyltransferase (Cds2); EC 2.7.7.41
6. CDP-DG(18:1(11Z)/18:0) + Glycerol 3-phosphate => Cytidine monophosphate + PGP(18:1(11Z)/18:0); catalyst: CDP-diacylglycerol--glycerol-3-phosphate 3-phosphatidyltransferase (Pgs1); EC 2.7.8.5
7. Water + PGP(18:1(11Z)/18:0) => Phosphate + PG(18:1(11Z)/18:0); catalyst: Phosphatidylglycerophosphatase and protein-tyrosine phosphatase 1 (Ptpmt1)
8. CDP-DG(22:5(7Z,10Z,13Z,16Z,19Z)/22:5(7Z,10Z,13Z,16Z,19Z)) + PG(18:1(11Z)/18:0) => Cytidine monophosphate + CL(18:1(11Z)/18:0/22:5(7Z,10Z,13Z,16Z,19Z)/22:5(7Z,10Z,13Z,16Z,19Z)); catalyst: Cardiolipin synthase (CMP-forming) (Crls1)

## Linked pathways
Glycolysis via Dihydroxyacetone phosphate

## Proteins
Phosphatidate cytidylyltransferase (Cds2, G3V8W2); Phosphatidylglycerophosphatase and protein-tyrosine phosphatase 1 (Ptpmt1, G3V7B6); CDP-diacylglycerol--glycerol-3-phosphate 3-phosphatidyltransferase (Pgs1, D4A5W8); Cardiolipin synthase (CMP-forming) (Crls1, Q5U2V5); Glycerol-3-phosphate dehydrogenase [NAD(+)] (Gpd1l, D3ZAP9); Glycerol-3-phosphate acyltransferase 2, mitochondrial (Gpat2, D3ZI76); 1-acylglycerol-3-phosphate O-acyltransferase 1

## Metabolites
CDP-DG(18:1(11Z)/18:0); CDP-DG(22:5(7Z,10Z,13Z,16Z,19Z)/22:5(7Z,10Z,13Z,16Z,19Z)); CL(18:1(11Z)/18:0/22:5(7Z,10Z,13Z,16Z,19Z)/22:5(7Z,10Z,13Z,16Z,19Z)); Coenzyme A; Cytidine monophosphate; Cytidine triphosphate; Dihydroxyacetone phosphate; Glycerol 3-phosphate; Hydrogen Ion; LPA(18:1(11Z)/0:0); NAD; NADH; PA(18:1(11Z)/18:0); PG(18:1(11Z)/18:0); PGP(18:1(11Z)/18:0); Phosphate; Pyrophosphate; Stearoyl-CoA; Water; cis-Vaccenoyl-CoA

## References
PMID 15057822, PMID 22673903, PMID 15489334, PMID 15632090